Roseibacterium-elongatum (paromita98/RECONSTRUCTION-OF-GENOME-SCALE-METABOLIC-MODEL): L-homophenylalanine biosynthesis
Organism: Roseicyclus elongatus
3 reactions and 1 gene.

- Pyruvate + L-Phenylalanine <-> L-Alanine + Phenylpyruvate in the cytosol. L-phenylalanine:pyruvate aminotransferase (EC 2.6.1.58), no gene assigned.
- Pyruvate + L-Tyrosine <-> L-Alanine + p-hydroxyphenylpyruvate in the cytosol. L-tyrosine:pyruvate aminotransferase (EC 2.6.1.58), no gene assigned.
- 2-Oxoglutarate + L-Phenylalanine <-> L-Glutamate + Phenylpyruvate in the cytosol. L-Phenylalanine:2-oxoglutarate aminotransferase (EC 2.6.1.1, 2.6.1.57, 2.6.1.27), encoded by NZ_CP004372_1_1245888_1247066.